Citric Acid Cycle in an organism or community that the file does not name
Subsystem of SRR9219993.asm1 (Gibbons-Lab/2021_microbiome_course_data), a genome-scale metabolic model of an organism or community that the file does not name. It holds 19 reactions and 43 genes.
The model file names no subsystems; reactions are grouped by the subsystem or pathway that their identifiers have in BiGG, VMH, KEGG or MetaCyc, so a group may be only a fragment of its pathway.

- CoA + S Succinyldihydrolipoamide => Dihydrolipoamide + Succinyl-CoA in the cytosol. Oxoglutarate dehydrogenase (dihydrolipoamide S-succinyltransferase) (EC 2.3.1.61), encoded by k141_1315_148.
- ATP + CoA + Succinate <=> ADP + Phosphate + Succinyl-CoA in the cytosol. Succinyl-CoA synthetase (ADP-forming) (EC 6.2.1.5), encoded by k141_1315_150 or k141_621_44 or (k141_1315_149 and k141_1315_150).
- FADH2 + Fumarate => FAD + Succinate in the cytosol. FRD (EC 1.3.5.1), encoded by (k141_1315_145 and k141_1315_146) or (k141_532_20 and k141_532_22 and k141_532_23).
- 2-Demethylmenaquinol 8 + Fumarate => 2-Demethylmenaquinone 8 + Succinate in the cytosol. Fumarate reductase (EC 1.3.99.1), encoded by k141_1315_145 or (k141_1315_145 and k141_1315_146) or (k141_1315_143 and k141_1315_144 and k141_1315_145 and k141_1315_146) or (k141_532_20 and k141_532_21 and k141_532_22 and k141_532_23).
- Fumarate + H2O <=> L-Malate in the cytosol. Fumarase (EC 4.2.1.2), encoded by k141_2015_8 or k141_2015_9 or k141_232_6 or k141_232_7 or k141_416_4 or (k141_232_7 and k141_416_4).
- L-Malate + NAD+ <=> H+ + NADH + Oxaloacetate in the cytosol. Malate dehydrogenase (EC 1.1.1.299, 1.1.1.37), encoded by k141_2783_46 or k141_3201_41.
- Acetyl-CoA + H2O + Oxaloacetate => Citrate + CoA + H+ in the cytosol. Citrate synthase (EC 2.3.3.1, 2.3.3.16, 2.3.3.3), encoded by k141_1315_141 or k141_2949_31 or k141_3640_4.
- Citrate <=> Isocitrate in the cytosol. Aconitate hydratase (EC 4.2.1.3), encoded by k141_1346_191 or k141_1346_192 or k141_1346_234 or k141_271_27 or k141_274_1.
- Cis-Aconitate + H2O <=> Isocitrate in the cytosol. Aconitase (half-reaction B, Isocitrate hydro-lyase) (EC 4.2.1.3), encoded by k141_1346_191 or k141_1346_234 or k141_271_27 or k141_274_1 or k141_3360_2.
- Isocitrate + NADP+ <=> 2-Oxoglutarate + CO2 + NADPH in the cytosol. Isocitrate dehydrogenase (NADP) (EC 1.1.1.42), encoded by k141_3169_1.
- 2-Oxoglutarate + CoA + NAD+ => CO2 + NADH + Succinyl-CoA in the cytosol. 2-Oxogluterate dehydrogenase (EC 1.2.1.52, 1.2.4.2, 1.8.1.4, 2.3.1.61), encoded by (k141_1315_147 and k141_1315_148) or (k141_1346_232 and k141_1997_100) or (k141_1315_147 and k141_1315_148 and k141_1346_232).
- 2-Oxoglutarate + CoA + 2 Oxidized ferredoxin => CO2 + 2 Reduced ferredoxin + H+ + Succinyl-CoA in the cytosol. MNXR84838, encoded by k141_1315_147.
- 2-Oxoglutarate + H+ => CO2 + Succinic semialdehyde in the cytosol. 2 oxoglutarate decarboxylase (EC 4.1.1.71), encoded by k141_1315_147 or k141_152_19 or k141_487_8.
- Citrate <=> Cis-Aconitate + H2O in the cytosol. Aconitase (half-reaction A, Citrate hydro-lyase) (EC 4.2.1.3), encoded by k141_1346_191 or k141_1346_234 or k141_271_27 or k141_274_1 or k141_3360_2.
- Citrate => Acetate + Oxaloacetate in the cytosol. Citrate lyase (EC 4.1.3.6), encoded by (k141_1315_57 and k141_1315_58) or (k141_1315_57 and k141_1315_58 and k141_1315_59) or (k141_1315_56 and k141_1315_57 and k141_1315_58 and k141_1315_59) or (k141_1315_56 and k141_1315_58 and k141_1315_59 and k141_1818_2).
- L-Malate + Ubiquinone-8 => Oxaloacetate + Ubiquinol-8 in the cytosol. Malate dehydrogenase (ubiquinone 8 as acceptor), encoded by k141_3640_45.
- L-Malate + Menaquinone 8 => Menaquinol 8 + Oxaloacetate in the cytosol. Malate dehydrogenase (menaquinone 8 as acceptor), encoded by k141_3640_45.
- Fumarate + Menaquinol 8 => Menaquinone 8 + Succinate in the cytosol. Fumarate reductase, encoded by k141_1315_145 or (k141_1315_145 and k141_1315_146) or (k141_1315_143 and k141_1315_144 and k141_1315_145 and k141_1315_146) or (k141_532_20 and k141_532_21 and k141_532_22 and k141_532_23).
- FADH2 + Fumarate => FAD + Succinate in the cytosol. Succinate dehydrogenase (EC 1.3.5.1), encoded by k141_151_34 or k141_2916_32 or k141_532_70 or (k141_1315_145 and k141_1315_146) or (k141_532_20 and k141_532_22 and k141_532_23) or (k141_1315_143 and k141_1315_144 and k141_1315_145 and k141_1315_146).